AAA044O16Balanced (celawson87/reverseEcology): Teichoic and lipoteichoic acids biosynthesis|Methicillin resistance in Staphylococci|Teichuronic acid biosynthesis
Organism: an organism or community that the file does not name
10 reactions and 2 genes.

1. myristoyl lipoteichoic acid synthesis4 linked N acetylglucosamine substituted, EC 2.7.8.-
   Myristoyllipoteichoic acid (n=24), linked, unsubstituted + 24 UDP-N-acetylglucosamine ⇌ 24 UDP + Myristoyllipoteichoic acid (n=24), linked, N-acetyl-D-glucosamine  (cytoplasm)
   Genes: AAA044O16_AnnotatedGenome.CDS.1759 or AAA044O16_AnnotatedGenome.CDS.1668

2. anteisoheptadecanoyl lipoteichoic acid synthesis4 linked N acetylglucosamine substituted, EC 2.7.8.-
   24 UDP-N-acetylglucosamine + Anteisoheptadecanoyllipoteichoic acid (n=24), linked, unsubstituted ⇌ 24 UDP + Anteisoheptadecanoyllipoteichoic acid (n=24), linked, N-acetyl-D-glucosamine  (cytoplasm)
   Genes: AAA044O16_AnnotatedGenome.CDS.1759 or AAA044O16_AnnotatedGenome.CDS.1668

3. isohexadecanoyl lipoteichoic acid synthesis4 linked N acetylglucosamine substituted, EC 2.7.8.-
   24 UDP-N-acetylglucosamine + Isohexadecanoyllipoteichoic acid (n=24), linked, unsubstituted ⇌ 24 UDP + Isohexadecanoyllipoteichoic acid (n=24), linked, N-acetyl-D-glucosamine  (cytoplasm)
   Genes: AAA044O16_AnnotatedGenome.CDS.1759 or AAA044O16_AnnotatedGenome.CDS.1668

4. stearoyl lipoteichoic acid synthesis4 linked N acetylglucosamine substituted, EC 2.7.8.-
   24 UDP-N-acetylglucosamine + Stearoyllipoteichoic acid (n=24), linked, unsubstituted ⇌ 24 UDP + Stearoyllipoteichoic acid (n=24), linked, N-acetyl-D-glucosamine  (cytoplasm)
   Genes: AAA044O16_AnnotatedGenome.CDS.1759 or AAA044O16_AnnotatedGenome.CDS.1668

5. palmitoyl lipoteichoic acid synthesis4 linked N acetylglucosamine substituted, EC 2.7.8.-
   24 UDP-N-acetylglucosamine + Palmitoyllipoteichoic acid (n=24), linked, unsubstituted ⇌ 24 UDP + Palmitoyllipoteichoic acid (n=24), linked, N-acetyl-D-glucosamine  (cytoplasm)
   Genes: AAA044O16_AnnotatedGenome.CDS.1759 or AAA044O16_AnnotatedGenome.CDS.1668

6. isotetradecanoyl lipoteichoic acid synthesis4 linked N acetylglucosamine substituted, EC 2.7.8.-
   24 UDP-N-acetylglucosamine + Isotetradecanoyllipoteichoic acid (n=24), linked, unsubstituted ⇌ 24 UDP + Isotetradecanoyllipoteichoic acid (n=24), linked, N-acetyl-D-glucosamine  (cytoplasm)
   Genes: AAA044O16_AnnotatedGenome.CDS.1759 or AAA044O16_AnnotatedGenome.CDS.1668

7. isoheptadecanoyl lipoteichoic acid synthesis4 linked N acetylglucosamine substituted, EC 2.7.8.-
   24 UDP-N-acetylglucosamine + Isoheptadecanoyllipoteichoic acid (n=24), linked, unsubstituted ⇌ 24 UDP + Isoheptadecanoyllipoteichoic acid (n=24), linked, N-acetyl-D-glucosamine  (cytoplasm)
   Genes: AAA044O16_AnnotatedGenome.CDS.1759 or AAA044O16_AnnotatedGenome.CDS.1668

8. anteisopentadecanoyl lipoteichoic acid synthesis4 linked N acetylglucosamine substituted, EC 2.7.8.-
   24 UDP-N-acetylglucosamine + Anteisopentadecanoyllipoteichoic acid (n=24), linked, unsubstituted ⇌ 24 UDP + Anteisopentadecanoyllipoteichoic acid (n=24), linked, N-acetyl-D-glucosamine  (cytoplasm)
   Genes: AAA044O16_AnnotatedGenome.CDS.1759 or AAA044O16_AnnotatedGenome.CDS.1668

9. UDP-N-acetylglucosamine:undecaprenylphosphate N-acetylglucosamine -1-phosphate transferase, EC 2.7.8.33
   UDP-N-acetylglucosamine + Undecaprenylphosphate ⇌ UMP + Undecaprenyl diphospho N-acetyl-glucosamine  (cytoplasm)
   Genes: AAA044O16_AnnotatedGenome.CDS.1759 or AAA044O16_AnnotatedGenome.CDS.1668

10. isopentadecanoyl lipoteichoic acid synthesis4 linked N acetylglucosamine substituted, EC 2.7.8.-
   24 UDP-N-acetylglucosamine + Isopentadecanoyllipoteichoic acid (n=24), linked, unsubstituted ⇌ 24 UDP + Isopentadecanoyllipoteichoic acid (n=24), linked, N-acetyl-D-glucosamine  (cytoplasm)
   Genes: AAA044O16_AnnotatedGenome.CDS.1759 or AAA044O16_AnnotatedGenome.CDS.1668